Calvin-Benson-Bassham cycle in an organism or community that the file does not name
Subsystem of 378_genome (pavan-kumar-s/community_modelling), a genome-scale metabolic model of an organism or community that the file does not name. It holds 23 reactions and 8 genes.

- H2O + D-fructose-1,6-bisphosphate -> Phosphate + D-fructose-6-phosphate in the cytosol. D-Fructose-1,6-bisphosphate 1-phosphohydrolase (EC 3.1.3.11), encoded by NODE_3_369524_367620.
- D-fructose-6-phosphate + Glyceraldehyde3-phosphate <-> D-Xylulose5-phosphate + D-Erythrose4-phosphate in the cytosol. D-Fructose 6-phosphate:D-glyceraldehyde-3-phosphate glycolaldehyde transferase (EC 2.2.1.1), encoded by NODE_1_163673_161649.
- D-Ribulose5-phosphate <-> D-Xylulose5-phosphate in the cytosol. D-Ribulose-5-phosphate 3-epimerase (EC 5.1.3.1), encoded by NODE_1_123172_123804.
- Glyceraldehyde3-phosphate + Sedoheptulose7-phosphate <-> ribose-5-phosphate + D-Xylulose5-phosphate in the cytosol. Sedoheptulose-7-phosphate:D-glyceraldehyde-3-phosphate glycolaldehyde transferase (EC 2.2.1.1), encoded by NODE_1_163673_161649.
- ribose-5-phosphate <-> D-Ribulose5-phosphate in the cytosol. D-ribose-5-phosphate aldose-ketose-isomerase (EC 5.3.1.6), no gene assigned.
- alpha-D-Ribose 5-phosphate <-> D-Ribulose5-phosphate in the cytosol. D-ribose-5-phosphate aldose-ketose-isomerase (EC 5.3.1.6), no gene assigned.
- ribose-5-phosphate + Aminofructose 6-phosphate <-> Sedoheptulose7-phosphate + Iminoerythrose 4-phosphate in the cytosol. sedoheptulose-7-phosphate:D-glyceraldehyde-3-phosphate glycolaldehydetransferase (EC 2.2.1.1), encoded by NODE_1_163673_161649.
- TPP + Sedoheptulose7-phosphate <-> ribose-5-phosphate + 2-(1,2-Dihydroxyethyl)-TPP in the cytosol. D-Sedoheptulose-7-phosphate:thiamin diphosphate glycolaldehydetransferase (EC 2.2.1.1), encoded by NODE_1_163673_161649.
- TPP + D-Xylulose5-phosphate <-> Glyceraldehyde3-phosphate + 2-(1,2-Dihydroxyethyl)-TPP in the cytosol. D-xylulose-5-phosphate:thiamin diphosphate glycolaldehydetransferase (EC 2.2.1.3), encoded by NODE_1_163673_161649.
- Glyceraldehyde3-phosphate <-> Glycerone-phosphate in the cytosol. D-glyceraldehyde-3-phosphate aldose-ketose-isomerase (EC 5.3.1.1), encoded by NODE_2_358980_358228.
- D-fructose-1,6-bisphosphate <-> Glycerone-phosphate + Glyceraldehyde3-phosphate in the cytosol. D-fructose-1,6-bisphosphate D-glyceraldehyde-3-phosphate-lyase (glycerone-phosphate-forming) (EC 4.1.2.13, 4.1.2.7), encoded by NODE_1_1330671_1331717 or NODE_2_41565_40525.
- Sedoheptulose 1,7-bisphosphate <-> Glycerone-phosphate + D-Erythrose4-phosphate in the cytosol. Sedoheptulose 1,7-bisphosphate D-glyceraldehyde-3-phosphate-lyase (EC 4.1.2.13, 4.1.2.7), encoded by NODE_1_1330671_1331717 or NODE_2_41565_40525.
- D-fructose-1-phosphate <-> Glycerone-phosphate + D-Glyceraldehyde in the cytosol. D-Fructose 1-phosphate D-glyceraldehyde-3-phosphate-lyase (EC 4.1.2.13, 4.1.2.7), encoded by NODE_1_1330671_1331717 or NODE_2_41565_40525.
- 1,6-di-O-phosphonato-beta-D-fructofuranose <-> Glycerone-phosphate + Glyceraldehyde3-phosphate in the cytosol. beta-D-fructose-1,6-bisphosphate D-glyceraldehyde-3-phosphate-lyase (glycerone-phosphate-forming) (EC 4.1.2.13, 4.1.2.7), encoded by NODE_1_1330671_1331717 or NODE_2_41565_40525.
- Glyceraldehyde3-phosphate + Sedoheptulose7-phosphate <-> D-Xylulose5-phosphate + alpha-D-Ribose 5-phosphate in the cytosol. Sedoheptulose-7-phosphate:D-glyceraldehyde-3-phosphate glycolaldehyde transferase (EC 2.2.1.1), encoded by NODE_1_163673_161649.
- Glyceraldehyde3-phosphate + 6-O-phosphonato-beta-D-fructofuranose <-> D-Xylulose5-phosphate + D-Erythrose4-phosphate in the cytosol. beta-D-Fructose 6-phosphate:D-glyceraldehyde-3-phosphate glycolaldehyde transferase (EC 2.2.1.1), encoded by NODE_1_163673_161649.
- Aminofructose 6-phosphate + alpha-D-Ribose 5-phosphate <-> Sedoheptulose7-phosphate + Iminoerythrose 4-phosphate in the cytosol. sedoheptulose-7-phosphate:D-glyceraldehyde-3-phosphate glycolaldehydetransferase (EC 2.2.1.1), encoded by NODE_1_163673_161649.
- TPP + Sedoheptulose7-phosphate <-> 2-(1,2-Dihydroxyethyl)-TPP + alpha-D-Ribose 5-phosphate in the cytosol. D-Sedoheptulose-7-phosphate:thiamin diphosphate glycolaldehydetransferase (EC 2.2.1.1), encoded by NODE_1_163673_161649.
- ATP + 3-Phosphoglycerate <-> ADP + 1,3-Bisphospho-D-glycerate in the cytosol. ATP:3-phospho-D-glycerate 1-phosphotransferase (EC 2.7.2.3), encoded by NODE_1_413066_411816.
- H+ + NADPH + 1,3-Bisphospho-D-glycerate -> Phosphate + NADP + Glyceraldehyde3-phosphate in the cytosol. D-Glyceraldehyde-3-phosphate:NADP+ oxidoreductase(phosphorylating) (EC 1.2.1.13), encoded by NODE_1_2214912_2216345.
- H2O + 1,6-di-O-phosphonato-beta-D-fructofuranose -> Phosphate + 6-O-phosphonato-beta-D-fructofuranose in the cytosol. beta-D-Fructose 1,6-bisphosphate 1-phosphohydrolase (EC 3.1.3.11), encoded by NODE_3_369524_367620.
- H2O + 1,6-di-O-phosphonato-beta-D-fructofuranose -> Phosphate + D-fructose-6-phosphate in the cytosol. Fructose-bisphosphatase (EC 3.1.3.11), encoded by NODE_3_369524_367620.
- L-ribulose-5-phosphate <-> L-Xylulose 5-phosphate in the cytosol. Ribulose Phosphate 3 Epimerase (EC 5.1.3.1), encoded by NODE_1_123172_123804.

Genes: NODE_3_369524_367620, NODE_2_358980_358228, NODE_1_2214912_2216345, NODE_1_163673_161649, NODE_1_1330671_1331717, NODE_2_41565_40525, NODE_1_413066_411816, NODE_1_123172_123804